One subsystem of Erysipelothrix_rhusiopathiae_SY1027_SEED_model (LuisSoares/MMinte), a genome-scale metabolic model of Erysipelothrix rhusiopathiae SY1027: 8 reactions and 10 genes.
The model file names no subsystems; reactions are grouped by the subsystem or pathway that their identifiers have in BiGG, VMH, KEGG or MetaCyc, so a group may be only a fragment of its pathway.

1. 5,10-methylenetetrahydrofolate:NADP+ oxidoreductase, EC 1.5.1.5
   NADP + 5-10-Methylenetetrahydrofolate <=> NADPH + 5-10-Methenyltetrahydrofolate  (cytosol_0)
   Genes: fig|1313290.3.peg.1316 and fig|1313290.3.peg.1316

2. 5,10-Methenyltetrahydrofolate 5-hydrolase(decyclizing), EC 3.5.4.9
   H2O + 5-10-Methenyltetrahydrofolate <=> H+ + 10-Formyltetrahydrofolate  (cytosol_0)
   Genes: (fig|1313290.3.peg.1762 or RefSeq.1313290.3.CP005079.CDS.1697021.1698664.fwd) or (fig|1313290.3.peg.1316 and fig|1313290.3.peg.1316)

3. Formate:tetrahydrofolate ligase (ADP-forming), EC 6.3.4.3
   ATP + Formate + Tetrahydrofolate <=> ADP + Phosphate + 10-Formyltetrahydrofolate  (cytosol_0)
   Genes: fig|1313290.3.peg.1762 or RefSeq.1313290.3.CP005079.CDS.1697021.1698664.fwd

4. 5-Formyltetrahydrofolate:L-glutamate N-formiminotransferase, EC 2.1.2.5
   L-Glutamate + 5-Formyltetrahydrofolate <=> H+ + Tetrahydrofolate + N-Formyl-L-glutamate  (cytosol_0)
   Genes: fig|1313290.3.peg.74 or RefSeq.1313290.3.CP005079.CDS.72907.73833.fwd

5. 5,6,7,8-Tetrahydrofolate:NADP+ oxidoreductase, EC 1.5.1.3
   NADP + Tetrahydrofolate <=> NADPH + H+ + Dihydrofolate  (cytosol_0)
   Genes: RefSeq.1313290.3.CP005079.CDS.557215.557667.rev or fig|1313290.3.peg.1665 or fig|1313290.3.peg.571

6. Dihydrofolate:NADP+ oxidoreductase, EC 1.5.1.3
   NADP + Dihydrofolate <=> NADPH + H+ + Folate  (cytosol_0)
   Genes: RefSeq.1313290.3.CP005079.CDS.557215.557667.rev or fig|1313290.3.peg.1665 or fig|1313290.3.peg.571

7. 5-Formyltetrahydrofolate cyclo-ligase (ADP-forming), EC 6.3.3.2
   ATP + 5-Formyltetrahydrofolate => ADP + Phosphate + 5-10-Methenyltetrahydrofolate  (cytosol_0)
   Genes: fig|1313290.3.peg.94 or RefSeq.1313290.3.CP005079.CDS.90411.90965.fwd

8. 5-methyltetrahydrofolate:NADP+ oxidoreductase, EC 1.5.1.20
   H+ + NADPH + 5-10-Methylenetetrahydrofolate => 5-Methyltetrahydrofolate + NADP  (cytosol_0)
   Genes: unknown gene

Genes: fig|1313290.3.peg.1316, fig|1313290.3.peg.74, RefSeq.1313290.3.CP005079.CDS.72907.73833.fwd, fig|1313290.3.peg.1762, RefSeq.1313290.3.CP005079.CDS.1697021.1698664.fwd, fig|1313290.3.peg.94, RefSeq.1313290.3.CP005079.CDS.90411.90965.fwd, RefSeq.1313290.3.CP005079.CDS.557215.557667.rev, fig|1313290.3.peg.1665, fig|1313290.3.peg.571

Subsystem: One carbon pool by folate